One subsystem of AGORA2 Acinetobacter baumannii OIFC137, a genome-scale metabolic model of Acinetobacter baumannii OIFC137, version 2.01: 18 reactions and 18 genes.

1. L-aspartate oxidase, EC 1.4.3.16
   L-aspartate + H2O + O2 -> Hydrogen peroxide + Ammonium + Oxaloacetate  (cytosol)
   Genes: ACIN3137_RS13050

2. L-aspartate oxidase, EC 1.4.3.16
   L-aspartate + Fumarate -> H+ + Iminoaspartate + Succinate  (cytosol)

3. quinolinate synthase, EC 4.1.99.-
   Dihydroxyacetone phosphate + Iminoaspartate -> 2 H2O + phosphate + quinolinate(2-)  (cytosol)
   Genes: 903889.3.3380.peg

4. Nicotinate-Nucleotide Diphosphorylase (Carboxylating), EC 2.4.2.19
   2 H+ + 5-Phospho-alpha-D-ribose 1-diphosphate + quinolinate(2-) -> CO2 + Nicotinate D-ribonucleotide + Diphosphate  (cytosol)
   Genes: 903889.3.2769.peg

5. Nicotinate-Nucleotide Adenylyltransferase, EC 2.7.7.1, 2.7.7.18
   ATP + H+ + Nicotinate D-ribonucleotide -> Deamino-NAD+ + Diphosphate  (cytosol)
   Genes: 903889.3.1735_6.peg

6. NAD synthase (nh3), EC 6.3.1.5, 6.3.5.1
   ATP + Deamino-NAD+ + Ammonium -> AMP + H+ + NAD+ + Diphosphate  (cytosol)
   Genes: 903889.3.3518.peg

7. NAD Synthase (Glutamine-Hydrolysing), EC 6.3.5.1
   ATP + Deamino-NAD+ + L-glutamine + H2O -> AMP + L-glutamate + H+ + NAD+ + Diphosphate  (cytosol)
   Genes: ACIN3137_RS22100

8. Nicotinate-nucleotide dimethylbenzimidazole phosphoribosyltransferase, EC 2.4.2.21
   5,6-Dimethylbenzimidazole + Nicotinate D-ribonucleotide -> N1-(5-Phospho-alpha-D-ribosyl)-5,6-dimethylbenzimidazole + H+ + Nicotinate  (cytosol)
   Genes: ACIN3137_RS08120

9. NAPRTase, EC 2.4.2.11
   H+ + Nicotinate + 5-Phospho-alpha-D-ribose 1-diphosphate -> Nicotinate D-ribonucleotide + Diphosphate  (cytosol)
   Genes: ACIN3137_RS17475

10. Nicotinate D-Ribonucleotide Phosphohydrolase, EC 3.1.3.-, 3.1.3.5
   H2O + Nicotinate D-ribonucleotide -> Nicotinate D-ribonucleoside + phosphate  (cytosol)
   Genes: ACIN3137_RS08635

11. nucleotide phosphatase, EC 2.4.2.1
   H+ + Nicotinate + alpha-D-Ribose 1-phosphate <-> Nicotinate D-ribonucleoside + phosphate  (cytosol)
   Genes: ACIN3137_RS17640

12. L-aspartate oxidase, EC 1.4.3.16
   L-aspartate + O2 -> Hydrogen peroxide + H+ + Iminoaspartate  (cytosol)
   Genes: 903889.3.1715.peg

13. NAD Kinase, EC 2.7.1.23
   ATP + NAD+ -> ADP + H+ + NADP+  (cytosol)
   Genes: ACIN3137_RS11410

14. NAD kinase (dTTP), EC 2.7.1.23
   dTTP + NAD+ -> dTDP + H+ + NADP+  (cytosol)
   Genes: ACIN3137_RS11410

15. nicotinamide-nucleotide adenylyltransferase, EC 2.7.7.1, 2.7.7.18
   ATP + H+ + NMN -> NAD+ + Diphosphate  (cytosol)
   Genes: ACIN3137_RS13145

16. Purine-Nucleoside Phosphorylase, EC 2.4.2.-, 2.4.2.1
   phosphate + N-Ribosylnicotinamide <-> H+ + Nicotinamide + alpha-D-Ribose 1-phosphate  (cytosol)
   Genes: ACIN3137_RS17640

17. nicotinamidase, EC 3.5.1.19
   H2O + Nicotinamide -> Nicotinate + Ammonium  (cytosol)
   Genes: ACIN3137_RS17655

18. NAD(P) transhydrogenase (B-specific), EC 1.6.1.1
   NAD+ + NADPH <-> NADH + NADP+  (cytosol)
   Genes: ACIN3137_RS11650 or (ACIN3137_RS20910 or ACIN3137_RS20915) or ACIN3137_RS20920

Genes: ACIN3137_RS13050, 903889.3.1715.peg, ACIN3137_RS11410, 903889.3.3518.peg, ACIN3137_RS22100, ACIN3137_RS17475, ACIN3137_RS13145, ACIN3137_RS17655, 903889.3.1735_6.peg, ACIN3137_RS08120, 903889.3.2769.peg, ACIN3137_RS17640, ACIN3137_RS08635, 903889.3.3380.peg, ACIN3137_RS11650, ACIN3137_RS20910, ACIN3137_RS20915, ACIN3137_RS20920

Subsystem: NAD metabolism